CP045416 (sDiegoMart/coralme): Transport
Organism: an organism or community that the file does not name
40 reactions and 46 genes.
The model file names no subsystems; reactions are grouped by the subsystem or pathway that their identifiers have in BiGG, VMH, KEGG or MetaCyc, so a group may be only a fragment of its pathway.

- ATP [cytosol] + H2O [cytosol] + Glycine [periplasm] → ADP [cytosol] + Phosphate [cytosol] + H+ [cytosol] + Glycine [cytosol]. Glycine transport via ABC system, encoded by G_PA14_14100.
- Sodium [periplasm] + Glycolate [periplasm] ⇌ Sodium [cytosol] + Glycolate [cytosol]. GLYCLTt4pprev, encoded by G_PA14_22350.
- H+ [periplasm] + Octadecanoate (n-C18:0) [periplasm] → H+ [cytosol] + Octadecanoate (n-C18:0) [cytosol]. Octadecanoate transport via proton symport, encoded by G_PA14_27920.
- H+ [periplasm] + Octadecenoate (n-C18:1) [periplasm] → H+ [cytosol] + Octadecenoate (n-C18:1) [cytosol]. Octadecenoate transport via proton symport, encoded by G_PA14_27920.
- Sodium [extracellular space] + Malonate [extracellular space] ⇌ Sodium [cytosol] + Malonate [cytosol]. transport of malonate [extraorganism-cytosol](secondary symport), encoded by G_PA14_02630 and G_PA14_02640.
- 2 H+ [extracellular space] + Itaconate [extracellular space] ⇌ 2 H+ [cytosol] + Itaconate [cytosol]. Itaconate transport via proton symport, encoded by G_PA14_52840 and G_PA14_52820 and G_PA14_52810.
- 2-heptyl-3-hydroxy-4-quinolone [cytosol] ⇌ 2-heptyl-3-hydroxy-4-quinolone [extracellular space]. PQS release, no gene assigned.
- ATP [cytosol] + H2O [cytosol] + Phosphonate [extracellular space] → ADP [cytosol] + Phosphate [cytosol] + H+ [cytosol] + Phosphonate [cytosol]. phosphonate transport via ABC system (EC 2.7.8.37, 3.6.3.28), encoded by (G_PA14_21160 and G_PA14_21175 and G_PA14_21150 and G_PA14_21140) or (G_PA14_20400 and G_PA14_20420) or (G_PA14_20300 and G_PA14_20320 and G_PA14_20330).
- cis-2-Decenoic acid [cytosol] → cis-2-Decenoic acid [extracellular space]. rJB00285, no gene assigned.
- Sodium [extracellular space] + Citraconate [extracellular space] ⇌ Sodium [cytosol] + Citraconate [cytosol]. rJB00237, encoded by (G_PA14_52840 and G_PA14_52820 and G_PA14_52810) or (G_PA14_52810 and G_PA14_52820 and G_PA14_52840).
- Thiamine diphosphate [extracellular space] ⇌ Thiamine diphosphate [cytosol]. THMPPtex, no gene assigned.
- (2S,3S)-Butane-2,3-diol [extracellular space] ⇌ (2S,3S)-Butane-2,3-diol [periplasm]. BTDD_SStex, no gene assigned.
- (2S,3S)-Butane-2,3-diol [periplasm] ⇌ (2S,3S)-Butane-2,3-diol [cytosol]. BTDDtpp_SS, no gene assigned.
- Meso-2,3-Butanediol [extracellular space] ⇌ Meso-2,3-Butanediol [periplasm]. BTDD_mesotex, no gene assigned.
- Meso-2,3-Butanediol [periplasm] ⇌ Meso-2,3-Butanediol [cytosol]. BTDDtpp_meso, no gene assigned.
- n-Dodecane [extracellular space] ⇌ n-Dodecane [periplasm]. DODECtex, no gene assigned.
- n-Dodecane [periplasm] ⇌ n-Dodecane [cytosol]. DODECtpp, no gene assigned.
- n-Tetradecane [extracellular space] ⇌ n-Tetradecane [periplasm]. TETDECtex, no gene assigned.
- n-Tetradecane [periplasm] ⇌ n-Tetradecane [cytosol]. TETDECtpp, no gene assigned.
- n-Hexadecane [extracellular space] ⇌ n-Hexadecane [periplasm]. HEXDECtex, no gene assigned.
- n-Hexadecane [periplasm] ⇌ n-Hexadecane [cytosol]. HEXDECtpp, no gene assigned.
- N-Acetyl-L-glutamate [extracellular space] ⇌ N-Acetyl-L-glutamate [periplasm]. ACGLUtex, no gene assigned.
- N-Acetyl-L-glutamate [periplasm] ⇌ N-Acetyl-L-glutamate [cytosol]. ACGLUtpp, no gene assigned.
- 2 H+ [cytosol] + NADH [cytosol] + Ubiquinone-8 [cytosol] → NAD+ [cytosol] + H+ [periplasm] + Ubiquinol-8 [cytosol]. H+-translocating NADH:quinone oxidoreductase (EC 1.6.5.-), encoded by G_PA14_25280 and G_PA14_25305 and G_PA14_25320 and G_PA14_25330 and G_PA14_25340 and G_PA14_25350.
- 2 H+ [cytosol] + NADH [cytosol] + Ubiquinone-9 [cytosol] → NAD+ [cytosol] + H+ [periplasm] + Ubiquinol-9 [cytosol]. H+-translocating NADH:quinone oxidoreductase (EC 1.6.5.-), encoded by G_PA14_25280 and G_PA14_25305 and G_PA14_25320 and G_PA14_25330 and G_PA14_25340 and G_PA14_25350.
- reduced pyocyanin [cytosol] → reduced pyocyanin [extracellular space]. PYOH2tex, no gene assigned.
- pyocyanin [extracellular space] → pyocyanin [cytosol]. PYOtex, no gene assigned.
- phenazine-1-carboxylic acid [extracellular space] → phenazine-1-carboxylic acid [cytosol]. PCAtex, no gene assigned.
- reduced phenazine-1-carboxylic acid [cytosol] → reduced phenazine-1-carboxylic acid [extracellular space]. PCAH2tex, no gene assigned.
- Tyramine [periplasm] ⇌ Tyramine [cytosol]. TYMtpp, no gene assigned.
- 0.5 O2 [cytosol] + 3 H+ [cytosol] + Ubiquinol-8 [cytosol] → H2O [cytosol] + 3 H+ [periplasm] + Ubiquinone-8 [cytosol]. CIO3pp_q8 (EC 1.10.3.-), encoded by G_PA14_13030 and G_PA14_13040. Closed in the default model.
- 0.5 O2 [cytosol] + 3 H+ [cytosol] + Ubiquinol-9 [cytosol] → H2O [cytosol] + 3 H+ [periplasm] + Ubiquinone-9 [cytosol]. CIO3pp_q9 (EC 1.10.3.-), encoded by G_PA14_13030 and G_PA14_13040. Closed in the default model.
- 2,3-dihydroxybenzoylserine [periplasm] → 2,3-dihydroxybenzoylserine [cytosol]. Transport of 23dhbzs (to cytosol), no gene assigned.
- 2 H+ [cytosol] + 2 Ferricytochrome c [cytosol] + Ubiquinol-9 [cytosol] ⇌ 2 H+ [periplasm] + 2 Ferrocytochrome c [cytosol] + Ubiquinone-9 [cytosol]. rJB00271 (EC 1.10.2.2), encoded by G_PA14_57570 and G_PA14_57560 and G_PA14_57540.
- 2 Ferrocytochrome c [cytosol] + Hydrogen peroxide [periplasm] → 2 H2O [periplasm] + 2 Ferricytochrome c [cytosol]. Cytochrome c peroxidase (EC 1.11.1.5), encoded by G_PA14_60700.
- H+ [periplasm] + Ferrocytochrome c [cytosol] + Nitrite [periplasm] → H2O [periplasm] + Ferricytochrome c [cytosol] + Nitric oxide [periplasm]. NIR1 (EC 1.7.99.1, 1.7.2.1), encoded by G_PA14_06750 and G_PA14_06740.
- 2 Ferrocytochrome c [cytosol] + 2 Nitric oxide [periplasm] → H2O [periplasm] + 2 Ferricytochrome c [cytosol] + Nitrous oxide [periplasm]. NORRDX1 (EC 1.7.2.5), encoded by G_PA14_06810 and G_PA14_06830 and G_PA14_06840 and G_PA14_06740.
- 0.5 O2 [cytosol] + 4 H+ [cytosol] + 2 Ferrocytochrome c [cytosol] → H2O [cytosol] + 4 H+ [periplasm] + 2 Ferricytochrome c [cytosol]. CYTCBB4pp_1 (EC 1.9.3.1), encoded by G_PA14_44400 and G_PA14_44390 and G_PA14_44380 and G_PA14_44370 and G_PA14_72460. Closed in the default model.
- 0.5 O2 [cytosol] + 4 H+ [cytosol] + 2 Ferrocytochrome c [cytosol] → H2O [cytosol] + 4 H+ [periplasm] + 2 Ferricytochrome c [cytosol]. CYTCBB4pp_2 (EC 1.9.3.1), encoded by G_PA14_44360 and G_PA14_44390 and G_PA14_44350 and G_PA14_44340 and G_PA14_72460. Closed in the default model.
- 0.5 O2 [cytosol] + 6 H+ [cytosol] + 2 Ferrocytochrome c [cytosol] → H2O [cytosol] + 6 H+ [periplasm] + 2 Ferricytochrome c [cytosol]. CYTCAA6pp (EC 1.9.3.1), encoded by G_PA14_01290 and G_PA14_01300 and G_PA14_01310 and G_PA14_01320 and G_PA14_72460. Closed in the default model.